One subsystem of 272944.4 (emmamglass/ProbioticsAndWomensHealth), a genome-scale metabolic model of Rickettsia conorii str. Malish 7: 11 reactions and 12 genes.
The model file names no subsystems; reactions are grouped by the subsystem or pathway that their identifiers have in BiGG, VMH, KEGG or MetaCyc, so a group may be only a fragment of its pathway.
Gene identifiers with a prefix, such as cft:CFF04554_1068, appear to be sequence matches in KEGG and can belong to other species.

1. O-Phospho-L-homoserine phospho-lyase (adding water), EC 4.2.3.1, 4.2.99.2
   O-Phospho-L-homoserine + H2O → L-Threonine + Phosphate  (cytosol)
   Genes: cft:CFF04554_1068

2. L-serine dehydratase, EC 4.3.1.19
   L-Threonine → 2-Oxobutyrate + NH3  (cytosol)
   Genes: rco:RC0628

3. Cdp-Diacylglycerol:L-Serine 3-Phosphatidyltransferase, EC 2.7.8.8
   L-Serine + CDP-diacylglycerol ⇌ ps_BS + CMP + H+  (cytosol)
   Genes: rco:RC0326

4. 5,10-Methylenetetrahydrofolate:glycine hydroxymethyltransferase, EC 2.1.2.1
   L-Serine + Tetrahydrofolate ⇌ H2O + Glycine + 5-10-Methylenetetrahydrofolate  (cytosol)
   Genes: rco:RC1146

5. 5-aminolevulinate synthase, EC 2.3.1.37
   Glycine + H+ + Succinyl-CoA ⇌ CoA + CO2 + 5-Aminolevulinate  (cytosol)
   Genes: rco:RC1303

6. S-Aminomethyldihydrolipoylprotein:(6S)-Tetrahydrofolate Aminomethyltransferase (Ammonia-Forming), EC 2.1.2.10
   S-Aminomethyldihydrolipoylprotein + Tetrahydrofolate ⇌ NH3 + 5-10-Methylenetetrahydrofolate + Dihydrolipolprotein  (cytosol)
   Genes: haq:DU484_17770

7. dihydrolipoylprotein:NAD+ oxidoreductase, EC 1.8.1.4
   Dihydrolipolprotein + NAD ⇌ Lipoylprotein + NADH + H+  (cytosol)
   Genes: rco:RC0693 or rco:RC1239

8. Aspartate Kinase, EC 2.7.2.4
   ATP + L-Aspartate ⇌ ADP + 4-Phospho-L-aspartate  (cytosol)
   Genes: rco:RC1164

9. Aspartate-Semialdehyde Dehydrogenase, EC 1.2.1.11
   4-Phospho-L-aspartate + NADPH + H+ ⇌ L-Aspartate4-semialdehyde + NADP + Phosphate  (cytosol)
   Genes: rco:RC0430 or kci:CKCE_0405

10. Creatine amidinohydrolase, EC 3.5.3.3
   Creatine + H2O → Urea + Sarcosine  (cytosol)
   Genes: cfn:CFAL_02435

11. L-Serine Ammonia-Lyase, EC 4.2.1.13, 4.3.1.17, 4.3.1.19
   L-Serine → NH3 + Pyruvate  (cytosol)
   Genes: rco:RC0628

Subsystem: Glycine, serine and threonine metabolism